# Cardiolipin Biosynthesis CL(10:0/17:0/i-19:0/22:0) (SMP0178552, PW180244)

Organism: Homo sapiens
Category: Metabolite Pathway / Metabolic

## Description
Cardiolipin (CL) is an important component of the inner mitochondrial membrane where it constitutes about 20% of the total lipid composition. It is essential for the optimal function of numerous enzymes that are involved in mitochondrial energy metabolism (Wikipedia). Cardiolipin biosynthesis occurs mainly in the mitochondria, but there also exists an alternative synthesis route for CDP-diacylglycerol that takes place in the endoplasmic reticulum. This second route may supplement this pathway. All membrane-localized enzymes are coloured dark green in the image. First, dihydroxyacetone phosphate (or glycerone phosphate) from glycolysis is used by the cytosolic enzyme glycerol-3-phosphate dehydrogenase [NAD(+)] to synthesize sn-glycerol 3-phosphate. Second, the mitochondrial outer membrane enzyme glycerol-3-phosphate acyltransferase esterifies an acyl-group to the sn-1 position of sn-glycerol 3-phosphate to form 1-acyl-sn-glycerol 3-phosphate (lysophosphatidic acid or LPA). Third, the enzyme 1-acyl-sn-glycerol-3-phosphate acyltransferase converts LPA into phosphatidic acid (PA or 1,2-diacyl-sn-glycerol 3-phosphate) by esterifying an acyl-group to the sn-2 position of the glycerol backbone. PA is then transferred to the inner mitochondrial membrane to continue cardiolipin synthesis. Fourth, magnesium-dependent phosphatidate cytidylyltransferase catalyzes the conversion of PA into CDP-diacylglycerol. Fifth, CDP-diacylglycerol--glycerol-3-phosphate 3-phosphatidyltransferase synthesizes phosphatidylglycerophosphate (PGP). Sixth, phosphatidylglycerophosphatase and protein-tyrosine phosphatase dephosphorylates PGP to form phosphatidylglycerol (PG). Last, cardiolipin synthase catalyzes the synthesis of cardiolipin by transferring a phosphatidyl group from a second CDP-diacylglycerol to PG. It requires a divalent metal cation cofactor.

## References
PMID 16678169, PMID 21173190, PMID 22409430, PMID 16460752, PMID 24549054, PMID 7772607, PMID 14702039, PMID 17974005